370_genome (pavan-kumar-s/community_modelling): L-isoleucine biosynthesis IV
Organism: an organism or community that the file does not name
15 reactions and 6 genes.

- 2-Oxoglutarate + L-Leucine <=> L-Glutamate + 4MOP in the cytosol. L-Leucine:2-oxoglutarate aminotransferase (EC 2.6.1.42), encoded by NODE_1_553778_554845 or NODE_1_156009_157103.
- 2-Oxoglutarate + L-Valine <=> L-Glutamate + 3-Methyl-2-oxobutanoate in the cytosol. L-Valine:2-oxoglutarate aminotransferase (EC 2.6.1.42), encoded by NODE_1_553778_554845 or NODE_1_156009_157103.
- 2-Oxoglutarate + L-Isoleucine <=> L-Glutamate + 3MOP in the cytosol. L-Isoleucine:2-oxoglutarate aminotransferase (EC 2.6.1.42), encoded by NODE_1_553778_554845 or NODE_1_156009_157103.
- 2,3-Dihydroxy-isovalerate => H2O + 3-Methyl-2-oxobutanoate in the cytosol. 2,3-Dihydroxy-3-methylbutanoate hydro-lyase (EC 4.2.1.9), encoded by NODE_2_202872_201013.
- (2R)-2,3-dihydroxy-3-methylbutanoate => H2O + 3-Methyl-2-oxobutanoate in the cytosol. (R)-2,3-Dihydroxy-3-methylbutanoate hydro-lyase (EC 4.2.1.9), encoded by NODE_2_202872_201013.
- 2 Pyruvate + H+ => CO2 + ALCTT in the cytosol. pyruvate:pyruvate acetaldehydetransferase (decarboxylating) (EC 2.2.1.6, 4.1.3.18), encoded by NODE_3_59300_61060.
- ALCTT + TPP <=> Pyruvate + 2-Hydroxyethyl-ThPP in the cytosol. 2-Acetolactate pyruvate-lyase (carboxylating) (EC 2.2.1.6, 4.1.3.18), encoded by NODE_3_59300_61060.
- Pyruvate + H+ + TPP => CO2 + 2-Hydroxyethyl-ThPP in the cytosol. pyruvate:thiamin diphosphate acetaldehydetransferase (decarboxylating) (EC 2.2.1.6, 4.1.3.18), encoded by NODE_3_59300_61060.
- 2-Hydroxyethyl-ThPP + 2-Oxobutyrate <=> TPP + 2-Aceto-2-hydroxybutanoate in the cytosol. (S)-2-Aceto-2-hydroxybutanoate pyruvate-lyase (carboxylating) (EC 2.2.1.6, 4.1.3.18), encoded by NODE_3_59300_61060.
- TPP + (2S)-2-hydroxy-2-methyl-3-oxobutanoate <=> Pyruvate + 2-Hydroxyethyl-ThPP in the cytosol. (S)-2-Acetolactate pyruvate-lyase (carboxylating) (EC 2.2.1.6, 4.1.3.18), encoded by NODE_3_59300_61060.
- Pyruvate + H+ + 2-Oxobutyrate => CO2 + 2-Aceto-2-hydroxybutanoate in the cytosol. pyruvate:2-oxobutanoate acetaldehydetransferase (decarboxylating) (EC 2.2.1.6, 4.1.3.18), encoded by NODE_3_59300_61060.
- H+ + NADPH + 2-Aceto-2-hydroxybutanoate <=> NADP + 2,3-Dihydroxy-3-methylvalerate in the cytosol. ketol-acid reductoisomerase (2-Acetolactate) (EC 1.1.1.86, 1.1.1.89), encoded by NODE_3_315183_314134 or NODE_3_316664_315615.
- 2,3-Dihydroxy-3-methylvalerate => H2O + 3MOP in the cytosol. (R)-2,3-Dihydroxy-3-methylpentanoate hydro-lyase (EC 4.2.1.9), encoded by NODE_2_202872_201013.
- 2,3-Dihydroxy-3-methylvalerate => H2O + (R)-2-Oxo-3-methylpentanoate in the cytosol. dihydroxy-acid dehydratase (2,3-dihydroxy-3-methylpentanoate) (EC 4.2.1.9), encoded by NODE_2_202872_201013.
- 2 Pyruvate + H+ => CO2 + (2S)-2-hydroxy-2-methyl-3-oxobutanoate in the cytosol. pyruvate:pyruvate acetaldehydetransferase (decarboxylating) (EC 2.2.1.6, 4.1.3.18), encoded by NODE_3_59300_61060.